ROS detoxification in Citrobacter youngae ATCC 29220
Subsystem of AGORA 1.03 Citrobacter youngae ATCC 29220, a genome-scale metabolic model of Citrobacter youngae ATCC 29220. It holds 3 reactions and 6 genes.

- 2 H+ + 2 superoxide -> Hydrogen peroxide + O2 in the cytosol. Superoxide Dismutase (EC 1.15.1.1), encoded by 500640.5.peg.1439 or 500640.5.peg.1449 or 500640.5.peg.4648.
- Hydrogen peroxide + Reduced thioredoxin -> 2 H2O + Oxidized thioredoxin in the cytosol. hydrogen peroxide reductase (thioredoxin) (EC 1.11.1.15, 1.11.1.16), encoded by 500640.5.peg.4517.
- 2 Hydrogen peroxide -> 2 H2O + O2 in the cytosol. Hydrogen-Peroxide:Hydrogen-Peroxide Oxidoreductase Ec:1.11.1.6, encoded by 500640.5.peg.1307 or 500640.5.peg.4601.

Genes: 500640.5.peg.1439, 500640.5.peg.1449, 500640.5.peg.4648, 500640.5.peg.4517, 500640.5.peg.1307, 500640.5.peg.4601